Apolipoprotein A-V (gene APOA5, UniProt Q6Q788, HMDBP10986, locus 11q23); also called Apo-AV, ApoA-V, Apolipoprotein A5, Regeneration-associated protein 3 (part 20 of 46)

Organism: Homo sapiens

Associated metabolites
TG(18:1(11Z)/18:3(9Z,12Z,15Z)/20:1(11Z)) (PMID 22718631); TG(18:1(11Z)/18:3(9Z,12Z,15Z)/20:3(5Z,8Z,11Z)) (PMID 22718631); TG(18:1(11Z)/18:3(9Z,12Z,15Z)/22:1(13Z)) (PMID 22718631); TG(18:1(11Z)/18:3(9Z,12Z,15Z)/24:1(15Z)) (PMID 22718631); TG(18:1(11Z)/18:3(9Z,12Z,15Z)/18:2(9Z,12Z)) (PMID 22718631); TG(18:1(11Z)/18:3(9Z,12Z,15Z)/18:3(6Z,9Z,12Z)) (PMID 22718631); TG(18:1(11Z)/18:3(9Z,12Z,15Z)/20:2n6) (PMID 22718631); TG(18:1(11Z)/18:3(9Z,12Z,15Z)/20:3n6) (PMID 22718631); TG(18:1(11Z)/18:3(9Z,12Z,15Z)/20:4(5Z,8Z,11Z,14Z)) (PMID 22718631); TG(18:1(11Z)/18:3(9Z,12Z,15Z)/22:2(13Z,16Z)) (PMID 22718631); TG(18:1(11Z)/18:3(9Z,12Z,15Z)/22:4(7Z,10Z,13Z,16Z)) (PMID 22718631); TG(18:1(11Z)/18:3(9Z,12Z,15Z)/22:5(4Z,7Z,10Z,13Z,16Z)) (PMID 22718631); TG(18:1(11Z)/18:3(9Z,12Z,15Z)/18:3(9Z,12Z,15Z)) (PMID 22718631); TG(18:1(11Z)/18:3(9Z,12Z,15Z)/18:4(6Z,9Z,12Z,15Z)) (PMID 22718631); TG(18:1(11Z)/18:3(9Z,12Z,15Z)/20:4(8Z,11Z,14Z,17Z)) (PMID 22718631); TG(18:1(11Z)/18:3(9Z,12Z,15Z)/20:5(5Z,8Z,11Z,14Z,17Z)) (PMID 22718631); TG(18:1(11Z)/18:3(9Z,12Z,15Z)/22:5(7Z,10Z,13Z,16Z,19Z)) (PMID 22718631); TG(18:1(11Z)/18:3(9Z,12Z,15Z)/22:6(4Z,7Z,10Z,13Z,16Z,19Z)) (PMID 22718631); TG(18:1(11Z)/18:3(9Z,12Z,15Z)/O-18:0) (PMID 22718631); TG(18:1(11Z)/18:4(6Z,9Z,12Z,15Z)/18:1(11Z)) (PMID 22718631); TG(18:1(11Z)/18:4(6Z,9Z,12Z,15Z)/18:1(9Z)) (PMID 22718631); TG(18:1(11Z)/18:4(6Z,9Z,12Z,15Z)/20:1(11Z)) (PMID 22718631); TG(18:1(11Z)/18:4(6Z,9Z,12Z,15Z)/20:3(5Z,8Z,11Z)) (PMID 22718631); TG(18:1(11Z)/18:4(6Z,9Z,12Z,15Z)/22:1(13Z)) (PMID 22718631); TG(18:1(11Z)/18:4(6Z,9Z,12Z,15Z)/24:1(15Z)) (PMID 22718631); TG(18:1(11Z)/18:4(6Z,9Z,12Z,15Z)/18:2(9Z,12Z)) (PMID 22718631); TG(18:1(11Z)/18:4(6Z,9Z,12Z,15Z)/18:3(6Z,9Z,12Z)) (PMID 22718631); TG(18:1(11Z)/18:4(6Z,9Z,12Z,15Z)/20:2n6) (PMID 22718631); TG(18:1(11Z)/18:4(6Z,9Z,12Z,15Z)/20:3n6) (PMID 22718631); TG(18:1(11Z)/18:4(6Z,9Z,12Z,15Z)/20:4(5Z,8Z,11Z,14Z)) (PMID 22718631); TG(18:1(11Z)/18:4(6Z,9Z,12Z,15Z)/22:2(13Z,16Z)) (PMID 22718631); TG(18:1(11Z)/18:4(6Z,9Z,12Z,15Z)/22:4(7Z,10Z,13Z,16Z)) (PMID 22718631); TG(18:1(11Z)/18:4(6Z,9Z,12Z,15Z)/22:5(4Z,7Z,10Z,13Z,16Z)) (PMID 22718631); TG(18:1(11Z)/18:4(6Z,9Z,12Z,15Z)/18:3(9Z,12Z,15Z)) (PMID 22718631); TG(18:1(11Z)/18:4(6Z,9Z,12Z,15Z)/18:4(6Z,9Z,12Z,15Z)) (PMID 22718631); TG(18:1(11Z)/18:4(6Z,9Z,12Z,15Z)/20:4(8Z,11Z,14Z,17Z)) (PMID 22718631); TG(18:1(11Z)/18:4(6Z,9Z,12Z,15Z)/20:5(5Z,8Z,11Z,14Z,17Z)) (PMID 22718631); TG(18:1(11Z)/18:4(6Z,9Z,12Z,15Z)/22:5(7Z,10Z,13Z,16Z,19Z)) (PMID 22718631); TG(18:1(11Z)/18:4(6Z,9Z,12Z,15Z)/22:6(4Z,7Z,10Z,13Z,16Z,19Z)) (PMID 22718631); TG(18:1(11Z)/18:4(6Z,9Z,12Z,15Z)/O-18:0) (PMID 22718631); TG(18:1(11Z)/20:4(8Z,11Z,14Z,17Z)/18:1(11Z)) (PMID 22718631); TG(18:1(11Z)/20:4(8Z,11Z,14Z,17Z)/18:1(9Z)) (PMID 22718631); TG(18:1(11Z)/20:4(8Z,11Z,14Z,17Z)/20:1(11Z)) (PMID 22718631); TG(18:1(11Z)/20:4(8Z,11Z,14Z,17Z)/20:3(5Z,8Z,11Z)) (PMID 22718631); TG(18:1(11Z)/20:4(8Z,11Z,14Z,17Z)/22:1(13Z)) (PMID 22718631); TG(18:1(11Z)/20:4(8Z,11Z,14Z,17Z)/24:1(15Z)) (PMID 22718631); TG(18:1(11Z)/20:4(8Z,11Z,14Z,17Z)/18:2(9Z,12Z)) (PMID 22718631); TG(18:1(11Z)/20:4(8Z,11Z,14Z,17Z)/18:3(6Z,9Z,12Z)) (PMID 22718631); TG(18:1(11Z)/20:4(8Z,11Z,14Z,17Z)/20:2n6) (PMID 22718631); TG(18:1(11Z)/20:4(8Z,11Z,14Z,17Z)/20:3n6) (PMID 22718631); TG(18:1(11Z)/20:4(8Z,11Z,14Z,17Z)/20:4(5Z,8Z,11Z,14Z)) (PMID 22718631); TG(18:1(11Z)/20:4(8Z,11Z,14Z,17Z)/22:2(13Z,16Z)) (PMID 22718631); TG(18:1(11Z)/20:4(8Z,11Z,14Z,17Z)/22:4(7Z,10Z,13Z,16Z)) (PMID 22718631); TG(18:1(11Z)/20:4(8Z,11Z,14Z,17Z)/22:5(4Z,7Z,10Z,13Z,16Z)) (PMID 22718631); TG(18:1(11Z)/20:4(8Z,11Z,14Z,17Z)/18:3(9Z,12Z,15Z)) (PMID 22718631); TG(18:1(11Z)/20:4(8Z,11Z,14Z,17Z)/18:4(6Z,9Z,12Z,15Z)) (PMID 22718631); TG(18:1(11Z)/20:4(8Z,11Z,14Z,17Z)/20:4(8Z,11Z,14Z,17Z)) (PMID 22718631); TG(18:1(11Z)/20:4(8Z,11Z,14Z,17Z)/20:5(5Z,8Z,11Z,14Z,17Z)) (PMID 22718631); TG(18:1(11Z)/20:4(8Z,11Z,14Z,17Z)/22:5(7Z,10Z,13Z,16Z,19Z)) (PMID 22718631); TG(18:1(11Z)/20:4(8Z,11Z,14Z,17Z)/22:6(4Z,7Z,10Z,13Z,16Z,19Z)) (PMID 22718631); TG(18:1(11Z)/20:4(8Z,11Z,14Z,17Z)/O-18:0) (PMID 22718631); TG(18:1(11Z)/20:5(5Z,8Z,11Z,14Z,17Z)/18:1(11Z)) (PMID 22718631); TG(18:1(11Z)/20:5(5Z,8Z,11Z,14Z,17Z)/18:1(9Z)) (PMID 22718631); TG(18:1(11Z)/20:5(5Z,8Z,11Z,14Z,17Z)/20:1(11Z)) (PMID 22718631); TG(18:1(11Z)/20:5(5Z,8Z,11Z,14Z,17Z)/20:3(5Z,8Z,11Z)) (PMID 22718631); TG(18:1(11Z)/20:5(5Z,8Z,11Z,14Z,17Z)/22:1(13Z)) (PMID 22718631); TG(18:1(11Z)/20:5(5Z,8Z,11Z,14Z,17Z)/24:1(15Z)) (PMID 22718631); TG(18:1(11Z)/20:5(5Z,8Z,11Z,14Z,17Z)/18:2(9Z,12Z)) (PMID 22718631); TG(18:1(11Z)/20:5(5Z,8Z,11Z,14Z,17Z)/18:3(6Z,9Z,12Z)) (PMID 22718631); TG(18:1(11Z)/20:5(5Z,8Z,11Z,14Z,17Z)/20:2n6) (PMID 22718631); TG(18:1(11Z)/20:5(5Z,8Z,11Z,14Z,17Z)/20:3n6) (PMID 22718631); TG(18:1(11Z)/20:5(5Z,8Z,11Z,14Z,17Z)/20:4(5Z,8Z,11Z,14Z)) (PMID 22718631); TG(18:1(11Z)/20:5(5Z,8Z,11Z,14Z,17Z)/22:2(13Z,16Z)) (PMID 22718631); TG(18:1(11Z)/20:5(5Z,8Z,11Z,14Z,17Z)/22:4(7Z,10Z,13Z,16Z)) (PMID 22718631); TG(18:1(11Z)/20:5(5Z,8Z,11Z,14Z,17Z)/22:5(4Z,7Z,10Z,13Z,16Z)) (PMID 22718631); TG(18:1(11Z)/20:5(5Z,8Z,11Z,14Z,17Z)/18:3(9Z,12Z,15Z)) (PMID 22718631); TG(18:1(11Z)/20:5(5Z,8Z,11Z,14Z,17Z)/18:4(6Z,9Z,12Z,15Z)) (PMID 22718631); TG(18:1(11Z)/20:5(5Z,8Z,11Z,14Z,17Z)/20:4(8Z,11Z,14Z,17Z)) (PMID 22718631); TG(18:1(11Z)/20:5(5Z,8Z,11Z,14Z,17Z)/20:5(5Z,8Z,11Z,14Z,17Z)) (PMID 22718631); TG(18:1(11Z)/20:5(5Z,8Z,11Z,14Z,17Z)/22:5(7Z,10Z,13Z,16Z,19Z)) (PMID 22718631); TG(18:1(11Z)/20:5(5Z,8Z,11Z,14Z,17Z)/22:6(4Z,7Z,10Z,13Z,16Z,19Z)) (PMID 22718631); TG(18:1(11Z)/20:5(5Z,8Z,11Z,14Z,17Z)/O-18:0) (PMID 22718631); TG(18:1(11Z)/22:5(7Z,10Z,13Z,16Z,19Z)/18:1(11Z)) (PMID 22718631); TG(18:1(11Z)/22:5(7Z,10Z,13Z,16Z,19Z)/18:1(9Z)) (PMID 22718631); TG(18:1(11Z)/22:5(7Z,10Z,13Z,16Z,19Z)/20:1(11Z)) (PMID 22718631); TG(18:1(11Z)/22:5(7Z,10Z,13Z,16Z,19Z)/20:3(5Z,8Z,11Z)) (PMID 22718631); TG(18:1(11Z)/22:5(7Z,10Z,13Z,16Z,19Z)/22:1(13Z)) (PMID 22718631); TG(18:1(11Z)/22:5(7Z,10Z,13Z,16Z,19Z)/24:1(15Z)) (PMID 22718631); TG(18:1(11Z)/22:5(7Z,10Z,13Z,16Z,19Z)/18:2(9Z,12Z)) (PMID 22718631); TG(18:1(11Z)/22:5(7Z,10Z,13Z,16Z,19Z)/18:3(6Z,9Z,12Z)) (PMID 22718631); TG(18:1(11Z)/22:5(7Z,10Z,13Z,16Z,19Z)/20:2n6) (PMID 22718631); TG(18:1(11Z)/22:5(7Z,10Z,13Z,16Z,19Z)/20:3n6) (PMID 22718631); TG(18:1(11Z)/22:5(7Z,10Z,13Z,16Z,19Z)/20:4(5Z,8Z,11Z,14Z)) (PMID 22718631); TG(18:1(11Z)/22:5(7Z,10Z,13Z,16Z,19Z)/22:2(13Z,16Z)) (PMID 22718631); TG(18:1(11Z)/22:5(7Z,10Z,13Z,16Z,19Z)/22:4(7Z,10Z,13Z,16Z)) (PMID 22718631); TG(18:1(11Z)/22:5(7Z,10Z,13Z,16Z,19Z)/22:5(4Z,7Z,10Z,13Z,16Z)) (PMID 22718631); TG(18:1(11Z)/22:5(7Z,10Z,13Z,16Z,19Z)/18:3(9Z,12Z,15Z)) (PMID 22718631); TG(18:1(11Z)/22:5(7Z,10Z,13Z,16Z,19Z)/18:4(6Z,9Z,12Z,15Z)) (PMID 22718631); TG(18:1(11Z)/22:5(7Z,10Z,13Z,16Z,19Z)/20:4(8Z,11Z,14Z,17Z)) (PMID 22718631); TG(18:1(11Z)/22:5(7Z,10Z,13Z,16Z,19Z)/20:5(5Z,8Z,11Z,14Z,17Z)) (PMID 22718631); TG(18:1(11Z)/22:5(7Z,10Z,13Z,16Z,19Z)/22:5(7Z,10Z,13Z,16Z,19Z)) (PMID 22718631); TG(18:1(11Z)/22:5(7Z,10Z,13Z,16Z,19Z)/22:6(4Z,7Z,10Z,13Z,16Z,19Z)) (PMID 22718631); TG(18:1(11Z)/22:5(7Z,10Z,13Z,16Z,19Z)/O-18:0) (PMID 22718631); TG(18:1(11Z)/22:6(4Z,7Z,10Z,13Z,16Z,19Z)/18:1(11Z)) (PMID 22718631); TG(18:1(11Z)/22:6(4Z,7Z,10Z,13Z,16Z,19Z)/18:1(9Z)) (PMID 22718631); TG(18:1(11Z)/22:6(4Z,7Z,10Z,13Z,16Z,19Z)/20:1(11Z)) (PMID 22718631); TG(18:1(11Z)/22:6(4Z,7Z,10Z,13Z,16Z,19Z)/20:3(5Z,8Z,11Z)) (PMID 22718631); TG(18:1(11Z)/22:6(4Z,7Z,10Z,13Z,16Z,19Z)/22:1(13Z)) (PMID 22718631); TG(18:1(11Z)/22:6(4Z,7Z,10Z,13Z,16Z,19Z)/24:1(15Z)) (PMID 22718631); TG(18:1(11Z)/22:6(4Z,7Z,10Z,13Z,16Z,19Z)/18:2(9Z,12Z)) (PMID 22718631); TG(18:1(11Z)/22:6(4Z,7Z,10Z,13Z,16Z,19Z)/18:3(6Z,9Z,12Z)) (PMID 22718631); TG(18:1(11Z)/22:6(4Z,7Z,10Z,13Z,16Z,19Z)/20:2n6) (PMID 22718631); TG(18:1(11Z)/22:6(4Z,7Z,10Z,13Z,16Z,19Z)/20:3n6) (PMID 22718631); TG(18:1(11Z)/22:6(4Z,7Z,10Z,13Z,16Z,19Z)/20:4(5Z,8Z,11Z,14Z)) (PMID 22718631); TG(18:1(11Z)/22:6(4Z,7Z,10Z,13Z,16Z,19Z)/22:2(13Z,16Z)) (PMID 22718631); TG(18:1(11Z)/22:6(4Z,7Z,10Z,13Z,16Z,19Z)/22:4(7Z,10Z,13Z,16Z)) (PMID 22718631); TG(18:1(11Z)/22:6(4Z,7Z,10Z,13Z,16Z,19Z)/22:5(4Z,7Z,10Z,13Z,16Z)) (PMID 22718631); TG(18:1(11Z)/22:6(4Z,7Z,10Z,13Z,16Z,19Z)/18:3(9Z,12Z,15Z)) (PMID 22718631); TG(18:1(11Z)/22:6(4Z,7Z,10Z,13Z,16Z,19Z)/18:4(6Z,9Z,12Z,15Z)) (PMID 22718631); TG(18:1(11Z)/22:6(4Z,7Z,10Z,13Z,16Z,19Z)/20:4(8Z,11Z,14Z,17Z)) (PMID 22718631); TG(18:1(11Z)/22:6(4Z,7Z,10Z,13Z,16Z,19Z)/20:5(5Z,8Z,11Z,14Z,17Z)) (PMID 22718631); TG(18:1(11Z)/22:6(4Z,7Z,10Z,13Z,16Z,19Z)/22:5(7Z,10Z,13Z,16Z,19Z)) (PMID 22718631); TG(18:1(11Z)/22:6(4Z,7Z,10Z,13Z,16Z,19Z)/22:6(4Z,7Z,10Z,13Z,16Z,19Z)) (PMID 22718631); TG(18:1(11Z)/22:6(4Z,7Z,10Z,13Z,16Z,19Z)/O-18:0) (PMID 22718631); TG(18:1(11Z)/O-18:0/18:1(11Z)) (PMID 22718631); TG(18:1(11Z)/O-18:0/18:1(9Z)) (PMID 22718631); TG(18:1(11Z)/O-18:0/20:1(11Z)) (PMID 22718631); TG(18:1(11Z)/O-18:0/20:3(5Z,8Z,11Z)) (PMID 22718631); TG(18:1(11Z)/O-18:0/22:1(13Z)) (PMID 22718631); TG(18:1(11Z)/O-18:0/24:1(15Z)) (PMID 22718631); TG(18:1(11Z)/O-18:0/18:2(9Z,12Z)) (PMID 22718631); TG(18:1(11Z)/O-18:0/18:3(6Z,9Z,12Z)) (PMID 22718631); TG(18:1(11Z)/O-18:0/20:2n6) (PMID 22718631); TG(18:1(11Z)/O-18:0/20:3n6) (PMID 22718631); TG(18:1(11Z)/O-18:0/20:4(5Z,8Z,11Z,14Z)) (PMID 22718631); TG(18:1(11Z)/O-18:0/22:2(13Z,16Z)) (PMID 22718631); TG(18:1(11Z)/O-18:0/22:4(7Z,10Z,13Z,16Z)) (PMID 22718631); TG(18:1(11Z)/O-18:0/22:5(4Z,7Z,10Z,13Z,16Z)) (PMID 22718631); TG(18:1(11Z)/O-18:0/18:3(9Z,12Z,15Z)) (PMID 22718631); TG(18:1(11Z)/O-18:0/18:4(6Z,9Z,12Z,15Z)) (PMID 22718631); TG(18:1(11Z)/O-18:0/20:4(8Z,11Z,14Z,17Z)) (PMID 22718631); TG(18:1(11Z)/O-18:0/20:5(5Z,8Z,11Z,14Z,17Z)) (PMID 22718631); TG(18:1(11Z)/O-18:0/22:5(7Z,10Z,13Z,16Z,19Z)) (PMID 22718631); TG(18:1(11Z)/O-18:0/22:6(4Z,7Z,10Z,13Z,16Z,19Z)) (PMID 22718631); TG(18:1(9Z)/14:0/20:1(11Z)) (PMID 22718631); TG(18:1(9Z)/14:0/20:3(5Z,8Z,11Z)) (PMID 22718631); TG(18:1(9Z)/14:0/22:1(13Z)) (PMID 22718631); TG(18:1(9Z)/14:0/24:1(15Z)) (PMID 22718631); TG(18:1(9Z)/14:0/18:3(6Z,9Z,12Z)) (PMID 22718631); TG(18:1(9Z)/14:0/20:2n6) (PMID 22718631); TG(18:1(9Z)/14:0/20:3n6) (PMID 22718631); TG(18:1(9Z)/14:0/22:2(13Z,16Z)) (PMID 22718631); TG(18:1(9Z)/14:0/22:4(7Z,10Z,13Z,16Z)) (PMID 22718631); TG(18:1(9Z)/14:0/22:5(4Z,7Z,10Z,13Z,16Z)) (PMID 22718631); TG(18:1(9Z)/14:0/18:3(9Z,12Z,15Z)) (PMID 22718631); TG(18:1(9Z)/14:0/18:4(6Z,9Z,12Z,15Z)) (PMID 22718631); TG(18:1(9Z)/14:0/20:4(8Z,11Z,14Z,17Z)) (PMID 22718631); TG(18:1(9Z)/14:0/20:5(5Z,8Z,11Z,14Z,17Z)) (PMID 22718631); TG(18:1(9Z)/14:0/22:5(7Z,10Z,13Z,16Z,19Z)) (PMID 22718631); TG(18:1(9Z)/14:0/22:6(4Z,7Z,10Z,13Z,16Z,19Z)) (PMID 22718631); TG(18:1(9Z)/14:0/O-18:0) (PMID 22718631); TG(18:1(9Z)/15:0/18:1(9Z)) (PMID 22718631); TG(18:1(9Z)/15:0/20:1(11Z)) (PMID 22718631); TG(18:1(9Z)/15:0/20:3(5Z,8Z,11Z)) (PMID 22718631); TG(18:1(9Z)/15:0/22:1(13Z)) (PMID 22718631); TG(18:1(9Z)/15:0/24:1(15Z)) (PMID 22718631); TG(18:1(9Z)/15:0/18:2(9Z,12Z)) (PMID 22718631); TG(18:1(9Z)/15:0/18:3(6Z,9Z,12Z)) (PMID 22718631); TG(18:1(9Z)/15:0/20:2n6) (PMID 22718631); TG(18:1(9Z)/15:0/20:3n6) (PMID 22718631); TG(18:1(9Z)/15:0/20:4(5Z,8Z,11Z,14Z)) (PMID 22718631); TG(18:1(9Z)/15:0/22:2(13Z,16Z)) (PMID 22718631); TG(18:1(9Z)/15:0/22:4(7Z,10Z,13Z,16Z)) (PMID 22718631); TG(18:1(9Z)/15:0/22:5(4Z,7Z,10Z,13Z,16Z)) (PMID 22718631); TG(18:1(9Z)/15:0/18:3(9Z,12Z,15Z)) (PMID 22718631); TG(18:1(9Z)/15:0/18:4(6Z,9Z,12Z,15Z)) (PMID 22718631); TG(18:1(9Z)/15:0/20:4(8Z,11Z,14Z,17Z)) (PMID 22718631); TG(18:1(9Z)/15:0/20:5(5Z,8Z,11Z,14Z,17Z)) (PMID 22718631); TG(18:1(9Z)/15:0/22:5(7Z,10Z,13Z,16Z,19Z)) (PMID 22718631); TG(18:1(9Z)/15:0/22:6(4Z,7Z,10Z,13Z,16Z,19Z)) (PMID 22718631); TG(18:1(9Z)/15:0/O-18:0) (PMID 22718631); TG(18:1(9Z)/16:0/18:1(9Z)) (PMID 22718631); TG(18:1(9Z)/16:0/20:1(11Z)) (PMID 22718631); TG(18:1(9Z)/16:0/20:3(5Z,8Z,11Z)) (PMID 22718631); TG(18:1(9Z)/16:0/22:1(13Z)) (PMID 22718631); TG(18:1(9Z)/16:0/24:1(15Z)) (PMID 22718631); TG(18:1(9Z)/16:0/18:2(9Z,12Z)) (PMID 22718631); TG(18:1(9Z)/16:0/18:3(6Z,9Z,12Z)) (PMID 22718631); TG(18:1(9Z)/16:0/20:3n6) (PMID 22718631); TG(18:1(9Z)/16:0/20:4(5Z,8Z,11Z,14Z)) (PMID 22718631); TG(18:1(9Z)/16:0/22:2(13Z,16Z)) (PMID 22718631); TG(18:1(9Z)/16:0/22:4(7Z,10Z,13Z,16Z)) (PMID 22718631); TG(18:1(9Z)/16:0/22:5(4Z,7Z,10Z,13Z,16Z)) (PMID 22718631); TG(18:1(9Z)/16:0/18:4(6Z,9Z,12Z,15Z)) (PMID 22718631); TG(18:1(9Z)/16:0/20:4(8Z,11Z,14Z,17Z)) (PMID 22718631); TG(18:1(9Z)/16:0/O-18:0) (PMID 22718631); TG(18:1(9Z)/18:0/18:1(9Z)) (PMID 22718631); TG(18:1(9Z)/18:0/20:1(11Z)) (PMID 22718631); TG(18:1(9Z)/18:0/20:3(5Z,8Z,11Z)) (PMID 22718631); TG(18:1(9Z)/18:0/22:1(13Z)) (PMID 22718631); TG(18:1(9Z)/18:0/24:1(15Z)) (PMID 22718631); TG(18:1(9Z)/18:0/18:2(9Z,12Z)) (PMID 22718631); TG(18:1(9Z)/18:0/18:3(6Z,9Z,12Z)) (PMID 22718631); TG(18:1(9Z)/18:0/20:2n6) (PMID 22718631); TG(18:1(9Z)/18:0/20:3n6) (PMID 22718631); TG(18:1(9Z)/18:0/20:4(5Z,8Z,11Z,14Z)) (PMID 22718631); TG(18:1(9Z)/18:0/22:2(13Z,16Z)) (PMID 22718631); TG(18:1(9Z)/18:0/22:4(7Z,10Z,13Z,16Z)) (PMID 22718631); TG(18:1(9Z)/18:0/22:5(4Z,7Z,10Z,13Z,16Z)) (PMID 22718631); TG(18:1(9Z)/18:0/18:4(6Z,9Z,12Z,15Z)) (PMID 22718631); TG(18:1(9Z)/18:0/20:4(8Z,11Z,14Z,17Z)) (PMID 22718631); TG(18:1(9Z)/18:0/20:5(5Z,8Z,11Z,14Z,17Z)) (PMID 22718631); TG(18:1(9Z)/18:0/22:5(7Z,10Z,13Z,16Z,19Z)) (PMID 22718631); TG(18:1(9Z)/18:0/22:6(4Z,7Z,10Z,13Z,16Z,19Z)) (PMID 22718631); TG(18:1(9Z)/18:0/O-18:0) (PMID 22718631); TG(18:1(9Z)/20:0/18:1(9Z)) (PMID 22718631); TG(18:1(9Z)/20:0/20:3(5Z,8Z,11Z)) (PMID 22718631); TG(18:1(9Z)/20:0/22:1(13Z)) (PMID 22718631); TG(18:1(9Z)/20:0/24:1(15Z)) (PMID 22718631); TG(18:1(9Z)/20:0/18:2(9Z,12Z)) (PMID 22718631); TG(18:1(9Z)/20:0/18:3(6Z,9Z,12Z)) (PMID 22718631); TG(18:1(9Z)/20:0/20:2n6) (PMID 22718631); TG(18:1(9Z)/20:0/20:3n6) (PMID 22718631); TG(18:1(9Z)/20:0/22:2(13Z,16Z)) (PMID 22718631); TG(18:1(9Z)/20:0/22:4(7Z,10Z,13Z,16Z)) (PMID 22718631); TG(18:1(9Z)/20:0/22:5(4Z,7Z,10Z,13Z,16Z)) (PMID 22718631); TG(18:1(9Z)/20:0/18:3(9Z,12Z,15Z)) (PMID 22718631); TG(18:1(9Z)/20:0/18:4(6Z,9Z,12Z,15Z)) (PMID 22718631); TG(18:1(9Z)/20:0/20:4(8Z,11Z,14Z,17Z)) (PMID 22718631); TG(18:1(9Z)/20:0/20:5(5Z,8Z,11Z,14Z,17Z)) (PMID 22718631); TG(18:1(9Z)/20:0/22:5(7Z,10Z,13Z,16Z,19Z)) (PMID 22718631); TG(18:1(9Z)/20:0/22:6(4Z,7Z,10Z,13Z,16Z,19Z)) (PMID 22718631); TG(18:1(9Z)/20:0/O-18:0) (PMID 22718631); TG(18:1(9Z)/22:0/18:1(9Z)) (PMID 22718631); TG(18:1(9Z)/22:0/20:1(11Z)) (PMID 22718631); TG(18:1(9Z)/22:0/20:3(5Z,8Z,11Z)) (PMID 22718631); TG(18:1(9Z)/22:0/22:1(13Z)) (PMID 22718631); TG(18:1(9Z)/22:0/24:1(15Z)) (PMID 22718631); TG(18:1(9Z)/22:0/18:2(9Z,12Z)) (PMID 22718631); TG(18:1(9Z)/22:0/18:3(6Z,9Z,12Z)) (PMID 22718631); TG(18:1(9Z)/22:0/20:2n6) (PMID 22718631); TG(18:1(9Z)/22:0/20:3n6) (PMID 22718631); TG(18:1(9Z)/22:0/20:4(5Z,8Z,11Z,14Z)) (PMID 22718631); TG(18:1(9Z)/22:0/22:2(13Z,16Z)) (PMID 22718631); TG(18:1(9Z)/22:0/22:4(7Z,10Z,13Z,16Z)) (PMID 22718631); TG(18:1(9Z)/22:0/22:5(4Z,7Z,10Z,13Z,16Z)) (PMID 22718631); TG(18:1(9Z)/22:0/18:3(9Z,12Z,15Z)) (PMID 22718631); TG(18:1(9Z)/22:0/18:4(6Z,9Z,12Z,15Z)) (PMID 22718631); TG(18:1(9Z)/22:0/20:4(8Z,11Z,14Z,17Z)) (PMID 22718631); TG(18:1(9Z)/22:0/20:5(5Z,8Z,11Z,14Z,17Z)) (PMID 22718631); TG(18:1(9Z)/22:0/22:5(7Z,10Z,13Z,16Z,19Z)) (PMID 22718631); TG(18:1(9Z)/22:0/22:6(4Z,7Z,10Z,13Z,16Z,19Z)) (PMID 22718631); TG(18:1(9Z)/22:0/O-18:0) (PMID 22718631); TG(18:1(9Z)/24:0/18:1(9Z)) (PMID 22718631); TG(18:1(9Z)/24:0/20:1(11Z)) (PMID 22718631); TG(18:1(9Z)/24:0/20:3(5Z,8Z,11Z)) (PMID 22718631); TG(18:1(9Z)/24:0/22:1(13Z)) (PMID 22718631); TG(18:1(9Z)/24:0/24:1(15Z)) (PMID 22718631); TG(18:1(9Z)/24:0/18:2(9Z,12Z)) (PMID 22718631); TG(18:1(9Z)/24:0/18:3(6Z,9Z,12Z)) (PMID 22718631); TG(18:1(9Z)/24:0/20:2n6) (PMID 22718631); TG(18:1(9Z)/24:0/20:3n6) (PMID 22718631); TG(18:1(9Z)/24:0/20:4(5Z,8Z,11Z,14Z)) (PMID 22718631); TG(18:1(9Z)/24:0/22:2(13Z,16Z)) (PMID 22718631); TG(18:1(9Z)/24:0/22:4(7Z,10Z,13Z,16Z)) (PMID 22718631); TG(18:1(9Z)/24:0/22:5(4Z,7Z,10Z,13Z,16Z)) (PMID 22718631); TG(18:1(9Z)/24:0/18:3(9Z,12Z,15Z)) (PMID 22718631); TG(18:1(9Z)/24:0/18:4(6Z,9Z,12Z,15Z)) (PMID 22718631); TG(18:1(9Z)/24:0/20:4(8Z,11Z,14Z,17Z)) (PMID 22718631); TG(18:1(9Z)/24:0/20:5(5Z,8Z,11Z,14Z,17Z)) (PMID 22718631); TG(18:1(9Z)/24:0/22:5(7Z,10Z,13Z,16Z,19Z)) (PMID 22718631); TG(18:1(9Z)/24:0/22:6(4Z,7Z,10Z,13Z,16Z,19Z)) (PMID 22718631); TG(18:1(9Z)/24:0/O-18:0) (PMID 22718631); TG(18:1(9Z)/14:1(9Z)/18:1(9Z)) (PMID 22718631); TG(18:1(9Z)/14:1(9Z)/20:1(11Z)) (PMID 22718631); TG(18:1(9Z)/14:1(9Z)/20:3(5Z,8Z,11Z)) (PMID 22718631); TG(18:1(9Z)/14:1(9Z)/22:1(13Z)) (PMID 22718631); TG(18:1(9Z)/14:1(9Z)/24:1(15Z)) (PMID 22718631); TG(18:1(9Z)/14:1(9Z)/18:2(9Z,12Z)) (PMID 22718631); TG(18:1(9Z)/14:1(9Z)/18:3(6Z,9Z,12Z)) (PMID 22718631); TG(18:1(9Z)/14:1(9Z)/20:2n6) (PMID 22718631); TG(18:1(9Z)/14:1(9Z)/20:3n6) (PMID 22718631); TG(18:1(9Z)/14:1(9Z)/20:4(5Z,8Z,11Z,14Z)) (PMID 22718631); TG(18:1(9Z)/14:1(9Z)/22:2(13Z,16Z)) (PMID 22718631); TG(18:1(9Z)/14:1(9Z)/22:4(7Z,10Z,13Z,16Z)) (PMID 22718631); TG(18:1(9Z)/14:1(9Z)/22:5(4Z,7Z,10Z,13Z,16Z)) (PMID 22718631); TG(18:1(9Z)/14:1(9Z)/18:3(9Z,12Z,15Z)) (PMID 22718631); TG(18:1(9Z)/14:1(9Z)/18:4(6Z,9Z,12Z,15Z)) (PMID 22718631); TG(18:1(9Z)/14:1(9Z)/20:4(8Z,11Z,14Z,17Z)) (PMID 22718631); TG(18:1(9Z)/14:1(9Z)/20:5(5Z,8Z,11Z,14Z,17Z)) (PMID 22718631); TG(18:1(9Z)/14:1(9Z)/22:5(7Z,10Z,13Z,16Z,19Z)) (PMID 22718631); TG(18:1(9Z)/14:1(9Z)/22:6(4Z,7Z,10Z,13Z,16Z,19Z)) (PMID 22718631); TG(18:1(9Z)/14:1(9Z)/O-18:0) (PMID 22718631); TG(18:1(9Z)/16:1(9Z)/18:1(9Z)) (PMID 22718631); TG(18:1(9Z)/16:1(9Z)/20:1(11Z)) (PMID 22718631); TG(18:1(9Z)/16:1(9Z)/20:3(5Z,8Z,11Z)) (PMID 22718631); TG(18:1(9Z)/16:1(9Z)/22:1(13Z)) (PMID 22718631); TG(18:1(9Z)/16:1(9Z)/24:1(15Z)) (PMID 22718631); TG(18:1(9Z)/16:1(9Z)/18:2(9Z,12Z)) (PMID 22718631); TG(18:1(9Z)/16:1(9Z)/18:3(6Z,9Z,12Z)) (PMID 22718631); TG(18:1(9Z)/16:1(9Z)/20:2n6) (PMID 22718631); TG(18:1(9Z)/16:1(9Z)/20:3n6) (PMID 22718631); TG(18:1(9Z)/16:1(9Z)/20:4(5Z,8Z,11Z,14Z)) (PMID 22718631); TG(18:1(9Z)/16:1(9Z)/22:2(13Z,16Z)) (PMID 22718631); TG(18:1(9Z)/16:1(9Z)/22:4(7Z,10Z,13Z,16Z)) (PMID 22718631); TG(18:1(9Z)/16:1(9Z)/22:5(4Z,7Z,10Z,13Z,16Z)) (PMID 22718631); TG(18:1(9Z)/16:1(9Z)/18:3(9Z,12Z,15Z)) (PMID 22718631); TG(18:1(9Z)/16:1(9Z)/18:4(6Z,9Z,12Z,15Z)) (PMID 22718631); TG(18:1(9Z)/16:1(9Z)/20:4(8Z,11Z,14Z,17Z)) (PMID 22718631); TG(18:1(9Z)/16:1(9Z)/20:5(5Z,8Z,11Z,14Z,17Z)) (PMID 22718631); TG(18:1(9Z)/16:1(9Z)/22:5(7Z,10Z,13Z,16Z,19Z)) (PMID 22718631); TG(18:1(9Z)/16:1(9Z)/22:6(4Z,7Z,10Z,13Z,16Z,19Z)) (PMID 22718631); TG(18:1(9Z)/16:1(9Z)/O-18:0) (PMID 22718631); TG(18:1(9Z)/18:1(11Z)/20:1(11Z)) (PMID 22718631); TG(18:1(9Z)/18:1(11Z)/20:3(5Z,8Z,11Z)) (PMID 22718631); TG(18:1(9Z)/18:1(11Z)/22:1(13Z)) (PMID 22718631); TG(18:1(9Z)/18:1(11Z)/24:1(15Z)) (PMID 22718631); TG(18:1(9Z)/18:1(11Z)/18:3(6Z,9Z,12Z)) (PMID 22718631); TG(18:1(9Z)/18:1(11Z)/20:2n6) (PMID 22718631); TG(18:1(9Z)/18:1(11Z)/20:3n6) (PMID 22718631); TG(18:1(9Z)/18:1(11Z)/20:4(5Z,8Z,11Z,14Z)) (PMID 22718631); TG(18:1(9Z)/18:1(11Z)/22:2(13Z,16Z)) (PMID 22718631); TG(18:1(9Z)/18:1(11Z)/22:4(7Z,10Z,13Z,16Z)) (PMID 22718631); TG(18:1(9Z)/18:1(11Z)/22:5(4Z,7Z,10Z,13Z,16Z)) (PMID 22718631); TG(18:1(9Z)/18:1(11Z)/18:3(9Z,12Z,15Z)) (PMID 22718631); TG(18:1(9Z)/18:1(11Z)/18:4(6Z,9Z,12Z,15Z)) (PMID 22718631); TG(18:1(9Z)/18:1(11Z)/20:4(8Z,11Z,14Z,17Z)) (PMID 22718631); TG(18:1(9Z)/18:1(11Z)/20:5(5Z,8Z,11Z,14Z,17Z)) (PMID 22718631); TG(18:1(9Z)/18:1(11Z)/22:5(7Z,10Z,13Z,16Z,19Z)) (PMID 22718631); TG(18:1(9Z)/18:1(11Z)/22:6(4Z,7Z,10Z,13Z,16Z,19Z)) (PMID 22718631); TG(18:1(9Z)/18:1(11Z)/O-18:0) (PMID 22718631); TG(18:1(9Z)/18:1(9Z)/24:1(15Z)) (PMID 22718631); TG(18:1(9Z)/18:1(9Z)/22:2(13Z,16Z)) (PMID 22718631); TG(18:1(9Z)/18:1(9Z)/22:5(4Z,7Z,10Z,13Z,16Z)) (PMID 22718631); TG(18:1(9Z)/18:1(9Z)/18:4(6Z,9Z,12Z,15Z)) (PMID 22718631); TG(18:1(9Z)/18:1(9Z)/20:4(8Z,11Z,14Z,17Z)) (PMID 22718631); TG(18:1(9Z)/18:1(9Z)/O-18:0) (PMID 22718631); TG(18:1(9Z)/20:1(11Z)/18:1(9Z)) (PMID 22718631); TG(18:1(9Z)/20:1(11Z)/20:3(5Z,8Z,11Z)) (PMID 22718631); TG(18:1(9Z)/20:1(11Z)/22:1(13Z)) (PMID 22718631); TG(18:1(9Z)/20:1(11Z)/24:1(15Z)) (PMID 22718631); TG(18:1(9Z)/20:1(11Z)/18:2(9Z,12Z)) (PMID 22718631); TG(18:1(9Z)/20:1(11Z)/18:3(6Z,9Z,12Z)) (PMID 22718631); TG(18:1(9Z)/20:1(11Z)/20:2n6) (PMID 22718631); TG(18:1(9Z)/20:1(11Z)/20:3n6) (PMID 22718631); TG(18:1(9Z)/20:1(11Z)/22:2(13Z,16Z)) (PMID 22718631); TG(18:1(9Z)/20:1(11Z)/22:4(7Z,10Z,13Z,16Z)) (PMID 22718631); TG(18:1(9Z)/20:1(11Z)/22:5(4Z,7Z,10Z,13Z,16Z)) (PMID 22718631); TG(18:1(9Z)/20:1(11Z)/18:3(9Z,12Z,15Z)) (PMID 22718631); TG(18:1(9Z)/20:1(11Z)/18:4(6Z,9Z,12Z,15Z)) (PMID 22718631); TG(18:1(9Z)/20:1(11Z)/20:4(8Z,11Z,14Z,17Z)) (PMID 22718631); TG(18:1(9Z)/20:1(11Z)/20:5(5Z,8Z,11Z,14Z,17Z)) (PMID 22718631); TG(18:1(9Z)/20:1(11Z)/22:5(7Z,10Z,13Z,16Z,19Z)) (PMID 22718631); TG(18:1(9Z)/20:1(11Z)/22:6(4Z,7Z,10Z,13Z,16Z,19Z)) (PMID 22718631); TG(18:1(9Z)/20:1(11Z)/O-18:0) (PMID 22718631); TG(18:1(9Z)/20:3(5Z,8Z,11Z)/18:1(9Z)) (PMID 22718631); TG(18:1(9Z)/20:3(5Z,8Z,11Z)/20:1(11Z)) (PMID 22718631); TG(18:1(9Z)/20:3(5Z,8Z,11Z)/20:3(5Z,8Z,11Z)) (PMID 22718631); TG(18:1(9Z)/20:3(5Z,8Z,11Z)/22:1(13Z)) (PMID 22718631); TG(18:1(9Z)/20:3(5Z,8Z,11Z)/24:1(15Z)) (PMID 22718631); TG(18:1(9Z)/20:3(5Z,8Z,11Z)/18:2(9Z,12Z)) (PMID 22718631); TG(18:1(9Z)/20:3(5Z,8Z,11Z)/18:3(6Z,9Z,12Z)) (PMID 22718631); TG(18:1(9Z)/20:3(5Z,8Z,11Z)/20:2n6) (PMID 22718631); TG(18:1(9Z)/20:3(5Z,8Z,11Z)/20:3n6) (PMID 22718631); TG(18:1(9Z)/20:3(5Z,8Z,11Z)/20:4(5Z,8Z,11Z,14Z)) (PMID 22718631); TG(18:1(9Z)/20:3(5Z,8Z,11Z)/22:2(13Z,16Z)) (PMID 22718631); TG(18:1(9Z)/20:3(5Z,8Z,11Z)/22:4(7Z,10Z,13Z,16Z)) (PMID 22718631); TG(18:1(9Z)/20:3(5Z,8Z,11Z)/22:5(4Z,7Z,10Z,13Z,16Z)) (PMID 22718631); TG(18:1(9Z)/20:3(5Z,8Z,11Z)/18:3(9Z,12Z,15Z)) (PMID 22718631); TG(18:1(9Z)/20:3(5Z,8Z,11Z)/18:4(6Z,9Z,12Z,15Z)) (PMID 22718631); TG(18:1(9Z)/20:3(5Z,8Z,11Z)/20:4(8Z,11Z,14Z,17Z)) (PMID 22718631); TG(18:1(9Z)/20:3(5Z,8Z,11Z)/20:5(5Z,8Z,11Z,14Z,17Z)) (PMID 22718631); TG(18:1(9Z)/20:3(5Z,8Z,11Z)/22:5(7Z,10Z,13Z,16Z,19Z)) (PMID 22718631); TG(18:1(9Z)/20:3(5Z,8Z,11Z)/22:6(4Z,7Z,10Z,13Z,16Z,19Z)) (PMID 22718631); TG(18:1(9Z)/20:3(5Z,8Z,11Z)/O-18:0) (PMID 22718631); TG(18:1(9Z)/22:1(13Z)/18:1(9Z)) (PMID 22718631); TG(18:1(9Z)/22:1(13Z)/20:1(11Z)) (PMID 22718631); TG(18:1(9Z)/22:1(13Z)/20:3(5Z,8Z,11Z)) (PMID 22718631); TG(18:1(9Z)/22:1(13Z)/22:1(13Z)) (PMID 22718631); TG(18:1(9Z)/22:1(13Z)/24:1(15Z)) (PMID 22718631); TG(18:1(9Z)/22:1(13Z)/18:2(9Z,12Z)) (PMID 22718631); TG(18:1(9Z)/22:1(13Z)/18:3(6Z,9Z,12Z)) (PMID 22718631); TG(18:1(9Z)/22:1(13Z)/20:2n6) (PMID 22718631); TG(18:1(9Z)/22:1(13Z)/20:3n6) (PMID 22718631); TG(18:1(9Z)/22:1(13Z)/20:4(5Z,8Z,11Z,14Z)) (PMID 22718631); TG(18:1(9Z)/22:1(13Z)/22:2(13Z,16Z)) (PMID 22718631); TG(18:1(9Z)/22:1(13Z)/22:4(7Z,10Z,13Z,16Z)) (PMID 22718631); TG(18:1(9Z)/22:1(13Z)/22:5(4Z,7Z,10Z,13Z,16Z)) (PMID 22718631); TG(18:1(9Z)/22:1(13Z)/18:3(9Z,12Z,15Z)) (PMID 22718631); TG(18:1(9Z)/22:1(13Z)/18:4(6Z,9Z,12Z,15Z)) (PMID 22718631); TG(18:1(9Z)/22:1(13Z)/20:4(8Z,11Z,14Z,17Z)) (PMID 22718631); TG(18:1(9Z)/22:1(13Z)/20:5(5Z,8Z,11Z,14Z,17Z)) (PMID 22718631); TG(18:1(9Z)/22:1(13Z)/22:5(7Z,10Z,13Z,16Z,19Z)) (PMID 22718631); TG(18:1(9Z)/22:1(13Z)/22:6(4Z,7Z,10Z,13Z,16Z,19Z)) (PMID 22718631); TG(18:1(9Z)/22:1(13Z)/O-18:0) (PMID 22718631); TG(18:1(9Z)/24:1(15Z)/18:1(9Z)) (PMID 22718631); TG(18:1(9Z)/24:1(15Z)/20:1(11Z)) (PMID 22718631); TG(18:1(9Z)/24:1(15Z)/20:3(5Z,8Z,11Z)) (PMID 22718631); TG(18:1(9Z)/24:1(15Z)/22:1(13Z)) (PMID 22718631); TG(18:1(9Z)/24:1(15Z)/24:1(15Z)) (PMID 22718631)